One subsystem of Coprococcus eutactus ATCC 27759 (cgj-tang/MAMBO_MCMC_run), a genome-scale metabolic model of Coprococcus eutactus ATCC 27759: 20 reactions and 16 genes.
The model file names no subsystems; reactions are grouped by the subsystem or pathway that their identifiers have in BiGG, VMH, KEGG or MetaCyc, so a group may be only a fragment of its pathway.

1. acyl-CoA dehydrogenase (Isobutiryl-CoA), EC 1.3.8.1
   2 isobutyryl-CoA(4-) + O2 → 2 2-Methylprop-2-enoyl-CoA + 2 Water  (cytosol)
   Genes: 0000000.0.peg.2033

2. dihydroxy-acid dehydratase (2,3-dihydroxy-3-methylbutanoate), EC 4.2.1.9
   (R)-2,3-Dihydroxy-3-methylbutanoate → 3-methyl-2-oxobutanoate + Water  (cytosol)
   Genes: 411474.6.peg.204

3. 3-methyl-2-oxobutanoate synthase, EC 2.3.3.13, 4.1.3.12
   3-Carboxy-3-hydroxy-4-methylpentanoate + Coenzyme A + proton ⇌ 3-methyl-2-oxobutanoate + Acetyl-CoA + Water  (cytosol)
   Genes: 411474.6.peg.2364

4. valine transaminase, EC 2.6.1.42
   2-Oxoglutarate + L-valine ⇌ 3-methyl-2-oxobutanoate + L-glutamate(1-)  (cytosol)
   Genes: 411474.6.peg.2403

5. isoleucine transaminase, EC 2.6.1.42
   2-Oxoglutarate + L-isoleucine ⇌ 3-methyl-2-oxopentanoate + L-glutamate(1-)  (cytosol)
   Genes: 411474.6.peg.2403

6. leucine transaminase, EC 2.6.1.6
   2-Oxoglutarate + L-leucine ⇌ 4-methyl-2-oxopentanoate + L-glutamate(1-)  (cytosol)
   Genes: 411474.6.peg.2403

7. 3-isopropylmalate dehydrogenase (EC 1.1.1.85)
   3-Carboxy-2-hydroxy-4-methylpentanoate + Nicotinamide adenine dinucleotide ⇌ 3-Carboxy-4-methyl-2-oxopentanoate + proton + Nicotinamide adenine dinucleotide - reduced  (cytosol)
   Genes: 411474.6.peg.203

8. 2-Oxo-4-methyl-3-carboxypentanoate decarboxylation, EC 1.1.1.85
   3-Carboxy-4-methyl-2-oxopentanoate + proton → 4-methyl-2-oxopentanoate + carbon dioxide  (cytosol)

9. 3-isopropylmalate dehydratase, EC 4.2.1.33
   3-Carboxy-2-hydroxy-4-methylpentanoate ⇌ 2-Isopropylmaleate + Water  (cytosol)
   Genes: 411474.6.peg.201 and 411474.6.peg.202

10. 2-isopropylmalate hydratase, EC 4.2.1.33
   2-Isopropylmaleate + Water ⇌ 3-Carboxy-3-hydroxy-4-methylpentanoate  (cytosol)
   Genes: 0000000.0.peg.201 and 0000000.0.peg.202

11. ketol-acid reductoisomerase (2,3-dihydroxy-3-methylbutanoate), EC 1.1.1.86
   (R)-2,3-Dihydroxy-3-methylbutanoate + Nicotinamide adenine dinucleotide phosphate ⇌ (S)-2-Acetolactate + proton + Nicotinamide adenine dinucleotide phosphate - reduced  (cytosol)
   Genes: 411474.6.peg.1086

12. (S)-2-Acetolactate isomerase, EC 5.4.99.3, 1.1.1.86
   (S)-2-Acetolactate ⇌ 2-Oxo-3-hydroxyisovalerate  (cytosol)
   Genes: 0000000.0.peg.1086

13. ketol-acid reductoisomerase (2,3-dihydroxy-3-methylbutanoate), EC 1.1.1.86
   (R)-2,3-Dihydroxy-3-methylbutanoate + Nicotinamide adenine dinucleotide phosphate ⇌ 2-Oxo-3-hydroxyisovalerate + proton + Nicotinamide adenine dinucleotide phosphate - reduced  (cytosol)
   Genes: 411474.6.peg.1086

14. L-threonine deaminase, EC 4.3.1.19
   L-threonine → 2-Oxobutanoate + Ammonium  (cytosol)
   Genes: 411474.6.peg.1100

15. (S)-2-Aceto-2-hydroxybutanoate pyruvate-lyase (carboxylating), EC 2.2.1.6
   2-Oxobutanoate + Hydroxy ethyl Thiamin diphosphate ⇌ (S)-2-Aceto-2-hydroxybutanoate + Thiamine diphosphate  (cytosol)
   Genes: (411474.6.peg.1037 and 411474.6.peg.1038) or (411474.6.peg.1085 and 411474.6.peg.205)

16. (S)-2-Aceto-2-hydroxybutanoate isomerase, EC 1.1.1.86, 5.4.99.3
   (S)-2-Aceto-2-hydroxybutanoate ⇌ (R)-3-Hydroxy-3-methyl-2-oxopentanoate  (cytosol)
   Genes: 0000000.0.peg.1086

17. (R)-2,3-Dihydroxy-3-methylpentanoate:NADP+ oxidoreductase, EC 1.1.1.86
   (R)-2,3-Dihydroxy-3-methylpentanoate + Nicotinamide adenine dinucleotide phosphate ⇌ (R)-3-Hydroxy-3-methyl-2-oxopentanoate + proton + Nicotinamide adenine dinucleotide phosphate - reduced  (cytosol)
   Genes: 0000000.0.peg.1086

18. ketol-acid reductoisomerase (2-Acetolactate), EC 1.1.1.86
   (S)-2-Aceto-2-hydroxybutanoate + proton + Nicotinamide adenine dinucleotide phosphate - reduced ⇌ (R)-2,3-Dihydroxy-3-methylpentanoate + Nicotinamide adenine dinucleotide phosphate  (cytosol)
   Genes: 411474.6.peg.1086

19. Dihydroxy-acid dehydratase (2,3-dihydroxy-3-methylpentanoate), EC 4.2.1.9
   (R)-2,3-Dihydroxy-3-methylpentanoate → 3-methyl-2-oxopentanoate + Water  (cytosol)
   Genes: 411474.6.peg.204

20. Lipoamide synthase, EC 1.2.4.1
   S-Acetyldihydrolipoamide + Thiamine diphosphate → Hydroxy ethyl Thiamin diphosphate + lipoamide  (cytosol)

Genes: 0000000.0.peg.1086, 411474.6.peg.2364, 411474.6.peg.1037, 411474.6.peg.1038, 411474.6.peg.1085, 411474.6.peg.205, 0000000.0.peg.2033, 411474.6.peg.204, 411474.6.peg.2403, 411474.6.peg.203, 411474.6.peg.201, 411474.6.peg.202, 0000000.0.peg.201, 0000000.0.peg.202, 411474.6.peg.1086, 411474.6.peg.1100

Subsystem: Valine, leucine, and isoleucine metabolism